Pentose phosphate pathway in Lacticaseibacillus rhamnosus GG
Subsystem of Lactobacillus_rhamnosus_GG_SEED_model (chan-csu/modelEcnLggExoMetabolomes), a genome-scale metabolic model of Lacticaseibacillus rhamnosus GG. It holds 14 reactions and 17 genes.
The model file names no subsystems; reactions are grouped by the subsystem or pathway that their identifiers have in BiGG, VMH, KEGG or MetaCyc, so a group may be only a fragment of its pathway.

1. D-Ribose 1,5-phosphomutase, EC 5.4.2.2, 5.4.2.7
   Ribose 1-phosphate <=> ribose-5-phosphate  (unknownCompartment1)
   Genes: COBRAProtein142

2. ATP:D-ribose-5-phosphate pyrophosphotransferase, EC 2.7.6.1
   ATP + ribose-5-phosphate => H+ + AMP + PRPP  (unknownCompartment1)
   Genes: COBRAProtein134 or COBRAProtein133

3. D-Ribose-5-phosphate ketol-isomerase, EC 5.3.1.6
   ribose-5-phosphate <=> D-Ribulose5-phosphate  (unknownCompartment1)
   Genes: COBRAProtein141

4. D-Ribulose-5-phosphate 3-epimerase, EC 5.1.3.1
   D-Ribulose5-phosphate <=> D-Xylulose5-phosphate  (unknownCompartment1)
   Genes: COBRAProtein188

5. D Fructose 6 phosphate D glyceraldehyde 3 phosphate glycolaldehyde transferase, EC 2.2.1.1
   D-fructose-6-phosphate + Glyceraldehyde3-phosphate <=> D-Erythrose4-phosphate + D-Xylulose5-phosphate  (unknownCompartment1)
   Genes: COBRAProtein518 or COBRAProtein519

6. Sedoheptulose 1,7-bisphosphate D-glyceraldehyde-3-phosphate-lyase, EC 4.1.2, 4.1.2.13
   Sedoheptulose 1,7-bisphosphate <=> D-Erythrose4-phosphate + Glycerone-phosphate  (unknownCompartment1)
   Genes: COBRAProtein145

7. Sedoheptulose 7 phosphate D glyceraldehyde 3 phosphate glycolaldehyde transferase, EC 2.2.1.1
   Glyceraldehyde3-phosphate + Sedoheptulose7-phosphate <=> ribose-5-phosphate + D-Xylulose5-phosphate  (unknownCompartment1)
   Genes: COBRAProtein518 or COBRAProtein519

8. beta-D-Glucose:NAD+ 1-oxoreductase, EC 1.1.1.118, 1.1.1.47
   NAD + beta-D-Glucose <=> H+ + NADH + Gluconolactone  (unknownCompartment1)
   Genes: COBRAProtein185

9. beta-D-Glucose:NADP+ 1-oxoreductase, EC 1.1.1.119, 1.1.1.47
   NADP + beta-D-Glucose <=> H+ + NADPH + Gluconolactone  (unknownCompartment1)
   Genes: COBRAProtein185

10. alpha-D-Glucose 6-phosphate ketol-isomerase, EC 5.1.3.15, 5.3.1.9
   D-glucose-6-phosphate <=> beta-D-Glucose 6-phosphate  (unknownCompartment1)
   Genes: COBRAProtein101

11. beta-D-Glucose-6-phosphate:NADP+ 1-oxoreductase, EC 1.1.1.363, 1.1.1.49
   NADP + beta-D-Glucose 6-phosphate <=> H+ + NADPH + 6-phospho-D-glucono-1-5-lactone  (unknownCompartment1)
   Genes: COBRAProtein104

12. 6-Phospho-D-glucono-1,5-lactone lactonohydrolase, EC 3.1.1.31
   H2O + 6-phospho-D-glucono-1-5-lactone <=> H+ + 6-Phospho-D-gluconate  (unknownCompartment1)
   Genes: COBRAProtein216

13. 6-Phospho-D-gluconate:NADP+ 2-oxidoreductase (decarboxylating), EC 1.1.1.44
   NADP + 6-Phospho-D-gluconate => CO2 + NADPH + D-Ribulose5-phosphate  (unknownCompartment1)
   Genes: COBRAProtein186 or COBRAProtein187

14. 2-dehydro-3-deoxy-D-gluconate-6-phosphate, EC 4.1.2.14
   2-Keto-3-deoxy-6-phosphogluconate <=> Pyruvate + Glyceraldehyde3-phosphate  (unknownCompartment1)
   Genes: COBRAProtein67 or (COBRAProtein69 and COBRAProtein67) or (COBRAProtein68 and COBRAProtein67) or (COBRAProtein68 and COBRAProtein69)